566551.12 (emmamglass/ProbioticsAndWomensHealth): Folate biosynthesis
Organism: Cedecea davisae DSM 4568
17 reactions and 20 genes.
The model file names no subsystems; reactions are grouped by the subsystem or pathway that their identifiers have in BiGG, VMH, KEGG or MetaCyc, so a group may be only a fragment of its pathway.
The model names genes by KEGG entries, such as hco:LOKO_02855. These are probably homologs, not this organism's own genes.

- Chorismate + L-Glutamine <-> ADC + L-Glutamate in the cytosol. Aminodeoxychorismate Synthase (EC 2.6.1.85), encoded by hco:LOKO_02855 or cem:LH23_19075 or clap:NCTC11466_00198.
- Dihydropteroate + ATP + L-Glutamate -> ADP + Phosphate + H+ + Dihydrofolate in the cytosol. 7,8-dihydrofolate synthetase (EC 6.3.2.12, 6.3.2.17), encoded by cnt:JT31_19290.
- ADC -> Pyruvate + H+ + ABEE in the cytosol. Aminodeoxychorismate Lyase (EC 4.1.3.38), encoded by cen:LH86_13035.
- ABEE + 2-Amino-4-hydroxy-6-hydroxymethyl-7-8-dihydropteridinediphosphate -> PPi + Dihydropteroate in the cytosol. (2-amino-4-hydroxy-7,8-dihydropteridin-6-yl)methyl-diphosphate:4-aminobenzoate 2-amino-4-hydroxydihydropteridine-6-methenyltransferase (EC 2.5.1.15), encoded by cen:LH86_02785.
- ABEE + 6-hydroxymethyl dihydropterin <-> H2O + Dihydropteroate in the cytosol. 2-Amino-4-hydroxy-6-hydroxymethyl-7,8-dihydropteridine:4- (EC 2.5.1.15), encoded by cen:LH86_02785.
- H2O + GTP -> 8-amino-2,12,12-trihydroxy-4,4a,5a,6,9,10,11,11a,12,12a-decahydro-[1,3,2]dioxaphosphinino[4',5':5,6]pyrano[3,2-g]pteridine 2-oxide + PPi + H+ in the cytosol. Molybdenum Cofactor Biosynthesis Protein 1 (EC 4.1.99.18), encoded by kmi:VW41_06225 or mtuh:I917_06110.
- 2-amino-4-oxo-4,7-dihydro-3H-pyrrolo[2,3-d]pyrimidine-5-carboxylate + ATP + NH3 -> 7-Cyano-7-deazaguanine + H2O + ADP + Phosphate + H+ in the cytosol. 7-carboxy-7-carbaguanine:ammonia ligase (ADP-forming) (EC 6.3.4.20), encoded by cnt:JT31_07390.
- H2O + GTP -> Formamidopyrimidine nucleoside triphosphate + H+ in the cytosol. Gtp 8,9-Hydrolase (EC 3.5.4.16), encoded by kmi:VW41_15175 or euu:ADJ67_04210 or cnt:JT31_04795.
- H2O + Formamidopyrimidine nucleoside triphosphate <-> 2,5-Diaminopyrimidine nucleoside triphosphate + Formate + H+ in the cytosol. Formamidopyrimidine Nucleoside Triphosphate Amidohydrolase (EC 3.5.4.16), encoded by kmi:VW41_15175 or euu:ADJ67_04210 or cnt:JT31_04795.
- 2,5-Diaminopyrimidine nucleoside triphosphate <-> 2,5-Diamino-6-(5'-triphosphoryl-3',4'-trihydroxy-2'-oxopentyl)- amino-4-oxopyrimidine in the cytosol. 2,5-Diaminopyrimidine Nucleoside Triphosphate Mutase (EC 3.5.4.16), encoded by kmi:VW41_15175 or euu:ADJ67_04210 or cnt:JT31_04795.
- 2,5-Diamino-6-(5'-triphosphoryl-3',4'-trihydroxy-2'-oxopentyl)- amino-4-oxopyrimidine -> H2O + 7,8-Dihydroneopterin 3'-triphosphate in the cytosol. 2-Amino-4-Hydroxy-6-(Erythro-1,2,3-Trihydroxypropyl) Dihydropteridine Triphosphate Hydrolase (EC 3.5.4.16), encoded by kmi:VW41_15175 or euu:ADJ67_04210 or cnt:JT31_04795.
- 7,8-Dihydroneopterin 3'-triphosphate <-> Triphosphate + 6-Pyruvoyltetrahydropterin in the cytosol. 2-Amino-4-Hydroxy-6-(Erythro-1,2,3-Trihydroxypropyl) Dihydropteridine Triphosphate Lyase (EC 4.2.3.12), encoded by senc:SEET0819_06395 or enc:ECL_04107.
- H2O + 7,8-Dihydroneopterin 3'-triphosphate <-> 2-amino-4-oxo-3,4,5,6,7,8-hexahydropteridine-6-carboxylate + Acetaldehyde + H+ + Triphosphate in the cytosol. 7,8-Dihydroneopterin 3'-Triphosphate Acetaldehyde-Lyase (6-Carboxy-5,6,7,8-Tetrahydropterin And Triphosphate-Forming) (EC 4.1.2.50), encoded by senc:SEET0819_06395 or enc:ECL_04107.
- 3 H2O + 7,8-Dihydroneopterin 3'-triphosphate -> 3 Phosphate + 2 H+ + Dihydroneopterin in the cytosol. 2-Amino-4-Hydroxy-6-(Erythro-1,2,3-Trihydroxypropyl) Dihydropteridine Triphosphate Phosphohydrolase (Alkaline Optimum) (EC 3.1.3.1), encoded by cnt:JT31_07720 or llm:llmg_1854.
- Dihydroneopterin <-> Glycolaldehyde + 6-hydroxymethyl dihydropterin in the cytosol. Dihydroneopterin Aldolase (EC 4.1.2.25), encoded by pbf:CFX0092_A3388 or cnt:JT31_09445.
- ATP + 6-hydroxymethyl dihydropterin <-> AMP + 2 H+ + 2-Amino-4-hydroxy-6-hydroxymethyl-7-8-dihydropteridinediphosphate in the cytosol. 2-amino-4-hydroxy-6-hydroxymethyldihydropteridine diphosphokinase (EC 2.7.6.3), encoded by kmi:VW41_03695.
- H2O + 7,8-Dihydroneopterin 3'-triphosphate -> Dihydroneopterin phosphate + PPi + H+ in the cytosol. Dihydroneopterin triphosphate pyrophosphatase (EC 3.6.1.-, 3.6.1.67), encoded by clap:NCTC11466_01749.

Genes: senc:SEET0819_06395, enc:ECL_04107, hco:LOKO_02855, cem:LH23_19075, clap:NCTC11466_00198, kmi:VW41_06225, mtuh:I917_06110, pbf:CFX0092_A3388, cnt:JT31_09445, cnt:JT31_07720, llm:llmg_1854, clap:NCTC11466_01749, cnt:JT31_07390, cnt:JT31_19290, kmi:VW41_15175, euu:ADJ67_04210, cnt:JT31_04795, cen:LH86_02785, kmi:VW41_03695, cen:LH86_13035